AGORA2 Lactobacillus delbrueckii subsp bulgaricus ND02: Urea cycle
Organism: Lactobacillus delbrueckii subsp bulgaricus ND02
5 reactions and 7 genes.
Reactions are grouped by the subsystem they have in other AGORA2 strains.

1. L-Glutamate 5-Semialdehyde Dehydratase (Spontaneous)
   L-Glutamate 5-semialdehyde → 1-Pyrroline-5-carboxylate + H2O + H+  (cytoplasm)

2. L Citrulline N5 carbamoyldihydrolase
   L-citrulline + H2O + 2 H+ → CO2 + Ammonium + Ornithine  (cytoplasm)
   Genes: LDBND_RS04315 or WP_013439461.1

3. ornithine carbamoyltransferase, EC 2.1.3.3
   Carbamoyl phosphate + Ornithine ⇌ L-citrulline + H+ + phosphate  (cytoplasm)
   Genes: 767455.3.1740_21.peg

4. Ornithine Decarboxylase, EC 4.1.1.17
   H+ + Ornithine → CO2 + Putrescine  (cytoplasm)
   Genes: LDBND_RS02415 or WP_013439207.1 or LDBND_RS05755 or WP_013439697.1

5. Spermidine Synthase, EC 2.5.1.16
   S-Adenosylmethioninamine + Putrescine → 5-Methylthioadenosine + H+ + Spermidine  (cytoplasm)

Genes: LDBND_RS04315, WP_013439461.1, 767455.3.1740_21.peg, LDBND_RS02415, WP_013439207.1, LDBND_RS05755, WP_013439697.1